Terpenoid backbone biosynthesis in Lacticaseibacillus rhamnosus
Subsystem of Lactobacillus rhamnosus strain Lrh43 (Tjmoutinho/Lactobacillus), a genome-scale metabolic model of Lacticaseibacillus rhamnosus. It holds 9 reactions and 12 genes.
The model file names no subsystems; reactions are grouped by the subsystem or pathway that their identifiers have in BiGG, VMH, KEGG or MetaCyc, so a group may be only a fragment of its pathway.

reaction | equation | compartment | EC | gene rule | PMID
rxn01607_c: ATP:(R)-mevalonate 5-phosphotransferase | ATP + Mevalonic acid <-> ADP + H+ + 5-phosphomevalonate | cytosol | 2.7.1.36 | 47715_._175_._peg_._1081 or 47715_._175_._peg_._1814 | -
rxn02322_c: ATP:(R)-5-phosphomevalonate phosphotransferase | ATP + H+ + 5-phosphomevalonate <-> ADP + 5-diphosphomevalonate | cytosol | 2.7.4.2 | 47715_._175_._peg_._1297 | -
rxn00829_c: ATP:(R)-5-diphosphomevalonate carboxy-lyase (adding ATP; isopentenyl-diphosphate-forming) | ATP + 5-diphosphomevalonate -> ADP + Phosphate + CO2 + Isopentenyldiphosphate | cytosol | 4.1.1.33 | 47715_._175_._peg_._1082 | -
rxn01486_c: trans,trans-Farnesyl-diphosphate:isopentenyl-diphosphate farnesyltranstransferase | Isopentenyldiphosphate + Farnesyldiphosphate -> PPi + H+ + Geranylgeranyl diphosphate | cytosol | 2.5.1.29 | (47715_._175_._peg_._488 or 47715_._175_._peg_._908) or 47715_._175_._peg_._909 | -
rxn00830_c: Isopentenyl-diphosphate delta3-delta2-isomerase | Isopentenyldiphosphate <-> DMAPP | cytosol | 5.3.3.2 | 47715_._175_._peg_._1083 or 47715_._175_._peg_._894 | -
rxn01213_c: Dimethylallyl-diphosphate:isopentenyl-diphosphate | Isopentenyldiphosphate + DMAPP -> PPi + H+ + Geranyldiphosphate | cytosol | 2.5.1.1 | 47715_._175_._peg_._859 | -
rxn01466_c: Geranyl-diphosphate:isopentenyl-diphosphate geranyltrans-transferase | Isopentenyldiphosphate + Geranyldiphosphate -> PPi + H+ + Farnesyldiphosphate | cytosol | 2.5.1.10 | 47715_._175_._peg_._859 or 47715_._175_._peg_._859 | -
rxn09345_c: Undecaprenyl diphosphate synthase | 8 Isopentenyldiphosphate + Farnesyldiphosphate <-> 8 PPi + 8 H+ + Bactoprenyl diphosphate | cytosol | 2.5.1.31 | 47715_._175_._peg_._743 | -
rxn01500_c: (R)-Mevalonate:NAD+ oxidoreductase (CoA-acetylating) | 2 NAD + CoA + Mevalonic acid <-> 2 NADH + 2 H+ + HMG-CoA | cytosol | 1.1.1.88 | 47715_._175_._peg_._2178 | -